# Nucleotide excision repair - Acinetobacter baumannii AB5075-UW
KEGG pathway aban03420
Organism: Acinetobacter baumannii AB5075-UW (Prokaryotes > Bacteria > other Gammaproteobacteria > Acinetobacter)
Projected from a reference pathway through KEGG orthologs, so not all of it need apply to this organism.
Class: Genetic Information Processing > Replication and repair

Genes:
- mfd (ABUW_2210): (GenBank) transcription-repair coupling factor [K03723; EC 5.6.2.4]
- uvrA (ABUW_0189): (GenBank) excinuclease ABC, A subunit [K03701]
- uvrB (ABUW_1047): (GenBank) excinuclease ABC, B subunit [K03702]
- uvrC (ABUW_3568): (GenBank) excinuclease ABC, C subunit (EsvL) [K03703]
- ABUW_3437: putative ATP-dependent DNA helicase [K03657; EC 5.6.2.4]
- polA (ABUW_3270): (GenBank) DNA polymerase I [K02335; EC 2.7.7.7]
- ligA (ABUW_3127): (GenBank) DNA ligase, NAD-dependent [K01972; EC 6.5.1.2]
